One subsystem of AGORA2 Agrobacterium tumefaciens str Cherry 2E 2 2, a genome-scale metabolic model of Agrobacterium tumefaciens str Cherry 2E 2 2, version 2.01: 181 reactions and 106 genes.

1. Demand for ATP, Cytosolic
   ATP + H2O → ADP + H+ + phosphate  (cytosol)

2. DNA replication
   → DNA replication  (cytosol)
   Genes: unknown genes and H009_RS24960 and H009_RS16145 and H009_RS04510 and H009_RS13595 and H009_RS24245 and H009_RS03315 and H009_RS10165 and H009_RS22505 and H009_RS20105 and H009_RS08725 and H009_RS14330 and H009_RS24975 and H009_RS07070 and H009_RS19640 and H009_RS16675 and unknown gene and H009_RS16150 and unknown gene and H009_RS05350 and (H009_RS19670 or H009_RS25135 or H009_RS10220) and H009_RS03435

3. Protein biosynthesis
   → Protein biosynthesis  (cytosol)
   Genes: H009_RS05440 and H009_RS07945 and H009_RS08030 and H009_RS04845 and H009_RS08010 and H009_RS08000 and H009_RS16170 and H009_RS03015 and H009_RS18785 and H009_RS08060 and H009_RS07975 and H009_RS07855 and H009_RS15865 and H009_RS07940 and H009_RS07950 and H009_RS23250 and H009_RS08050 and H009_RS20160 and H009_RS10430 and H009_RS20205 and H009_RS08020 and H009_RS13240 and H009_RS22445 and H009_RS05460 and H009_RS07935 and H009_RS08025 and H009_RS00720 and H009_RS17415 and H009_RS20165 and H009_RS06740 and H009_RS00700 and H009_RS07955 and H009_RS16100 and unknown gene and H009_RS04520 and H009_RS07995 and H009_RS04335 and H009_RS03320 and H009_RS09815 and H009_RS07930 and H009_RS00860 and H009_RS07960 and H009_RS23265 and unknown gene and H009_RS10090 and H009_RS20100 and H009_RS20170 and H009_RS07990 and H009_RS08045 and H009_RS23260 and H009_RS20200 and H009_RS08005 and H009_RS06755 and (H009_RS25530 or H009_RS18610) and H009_RS03105 and H009_RS06750 and H009_RS07970 and H009_RS08015 and H009_RS10425 and H009_RS10085 and H009_RS07985 and H009_RS10190 and H009_RS05075 and H009_RS25250 and H009_RS23245 and H009_RS19095 and H009_RS10065 and H009_RS06660 and H009_RS22575 and H009_RS16130 and H009_RS07850 and H009_RS04780 and H009_RS07965 and H009_RS07045 and H009_RS07980 and H009_RS03195 and H009_RS04340

4. RNA transcription
   → RNA transcription  (cytosol)
   Genes: H009_RS22470 and unknown genes and H009_RS05450 and H009_RS03020 and unknown gene and H009_RS18075 and H009_RS08055 and H009_RS20180 and H009_RS16670 and unknown gene and H009_RS20175 and H009_RS08570

Boundary reactions, cytosol, leaves the system: 4-Hydroxy-benzyl alcohol; 5-deoxyribose; S-Adenosyl-4-methylthio-2-oxobutanoate; Biotin; 5-Deoxyadenosine; [ThiS protein].

Boundary reactions, extracellular space, both ways: (S)-propane-1,2-diol; 2-Hydroxyphenylacetate; 4-Aminobutanoate; 4-Aminobenzoate; 7-Aminoclonazepam; L-cysteate(1-); Acetate; Acetaldehyde; N-acetyl-D-glucosamine; Adenine; Adenosine; Adenosylcobalamin; 2-Oxoglutarate; L-alanine; L-alanyl-L-aspartate; L-alanyl-L-glutamine; L-alanyl-L-glutamate; L-alanylglycine; L-alanyl-L-histidine; L-alanyl-L-leucine; L-alanyl-L-threonine; 7-Amino Nitrozepam; D-Arabinose; L-arabinose; Arabinotriose; L-arginine; L-asparagine; L-aspartate; Biotin; butanesulfonate; benzoate; Benzamide; calcium(2+); Cadmium; cellobiose; L-cysteinylglycine; Chloramphenicol; cholesterol; Citrate; Chloride; Carbon dioxide; Co2+; Cu2+; L-cysteine; Clonazepam; laurate; Gemcitabine; 2,2-Difluorodeoxyuridine; 2-deoxy-D-ribose; Ethanolamine; ethanesulfonate; Ethanol; Fe2+; Fe3+; Ferrichrome; Folate; Formate; D-Fructose; L-fucose; Fumarate; D-Galactose; glycolaldehyde; D-glucose; D-gluconate; L-glutamine; L-glutamate; Glycine; Glycyl-L-asparagine; Glycyl-L-aspartate; glycine betaine; Glycerol; Glycerol 3-phosphate; Gly-Cys; Glycyl-L-glutamine; Glycyl-L-glutamate; Glycylleucine; Glycyl-L-methionine; Glycylphenylalanine; Glycylproline; Glycyl-L-tyrosine; Guanine; proton; Water; Hydrogen sulfide; Hexadecanoate (n-C16:0); hexanesulfonate; Hg2+; L-histidine; Hypoxanthine; L-isoleucine; Inosine; Isethionic acid; potassium; D-lactate; L-lactate; L-leucine; L-lysine; L-Lyxose; L-malate; Maltose; Maltohexaose; maltotriose; D-Mannose; mannotriose (beta-1,4); Melibiose; methanol; D-Methionine; L-methionine; L-methionyl-L-alanine; L-methionine-R-sulfoxide; L-Methionine Sulfoxide; magnesium; Mn2+; 3-(n-Morpholino)Propanesulfonic Acid; Menaquinone 8; methanesulfonate; Nitrous oxide; Sodium; Nicotinate; Nicotinamide; Nitrosochloramphenicol; Ammonium; Nitric oxide; Nitrite; Nitrate; Nitrazepam, Benzalin, Neozepam; O2; octadecanoate (n-C18:0); Ornithine; Orotate; oxalate(2-); Lead; L-phenylalanine; Protoheme; hydrogenphosphate; Pimelate; Diphosphate; L-proline; Putrescine; Pyridoxamine; Pyridoxal; Pyridoxal 5-phosphate; Pyridoxine; Pyruvate; Raffinose; D-ribose; Riboflavin; L-Rhamnose; L-serine; sulfate.

Boundary reactions, extracellular space, both ways: Spermidine; Stachyose; Succinate; sulfoacetate; Taurine; Thiamin; L-threonine; Thymidine; L-tryptophan; thiosulfate(2-); tetradecanoate (n-C14:0); L-tyrosine; uracil; L-valine; Xanthine; aldehydo-D-xylose; Zinc.

Boundary reactions, cytosol, both ways: Produced biomass; Peptidoglycan polymer (n-1 subunits); Sulfur; Thiocarboxy-[ThiS protein].

Subsystem: Exchange/demand reaction